AGORA 1.03 Actinomyces naeslundii str. Howell 279: Vitamin B12 metabolism
Organism: Actinomyces naeslundii str. Howell 279
11 reactions and 4 genes.

- ATP + Cobinamide + H+ ⇌ Adenosyl cobinamide + triphosphate(5-) in the cytosol. Cobinamide adenyltransferase (EC 2.5.1.17), encoded by unknown gene.
- Adenosyl cobinamide + ATP → Adenosyl cobinamide phosphate + ADP + H+ in the cytosol. Adenosyl cobinamide kinase (EC 2.7.1.156), encoded by unknown gene.
- Adenosyl cobinamide phosphate + GTP + H+ → Adenosine-GDP-cobinamide + Diphosphate in the cytosol. Adenosyl cobinamide phosphate guanyltransferase (EC 2.7.7.62), encoded by unknown gene.
- Adenosine-GDP-cobinamide + N1-(alpha-D-ribosyl)-5,6-dimethylbenzimidazole → Adenosylcobalamin + GMP + H+ in the cytosol. Adenosylcobalamin 5-phosphate synthase (EC 2.7.8.26), encoded by unknown gene.
- cobalt-precorrin 8 ⇌ Cobyrinate in the cytosol. precorrin-8X methylmutase (EC 5.4.99.60), encoded by g.24325.CDS.2655.
- H+ + Precorrin 8 → Hydrogenobyrinate in the cytosol. precorrin-8X methylmutase (EC 5.4.99.61), encoded by g.24325.CDS.2655.
- N1-(5-Phospho-alpha-D-ribosyl)-5,6-dimethylbenzimidazole + H2O → phosphate + N1-(alpha-D-ribosyl)-5,6-dimethylbenzimidazole in the cytosol. alpha-ribazole 5-phosphate phosphatase (EC 3.1.3.73), encoded by unknown gene.
- S-Adenosyl-L-methionine + Uroporphyrinogen III ⇌ S-Adenosyl-L-homocysteine + H+ + Precorrin 1 in the cytosol. S adenosyl L methionine uroporphyrinogen III C methyltransferase, encoded by g.24325.CDS.1047 or g.24325.CDS.2430.
- S-Adenosyl-L-methionine + Precorrin 1 ⇌ S-Adenosyl-L-homocysteine + dihydrosirohydrochlorin in the cytosol. S adenosyl L methionine precorrin 1 C methyltransferase, encoded by g.24325.CDS.2430 or g.24325.CDS.1047.
- dihydrosirohydrochlorin + NAD+ → H+ + NADH + sirohydrochlorin in the cytosol. sirohydrochlorin dehydrogenase (NAD) (EC 1.3.1.76), encoded by unknown gene.
- Fe2+ + sirohydrochlorin → 3 H+ + Siroheme in the cytosol. sirohydrochlorin ferrochelatase (EC 4.99.1.4), encoded by g.24325.CDS.1047 or g.24325.CDS.1778.

Genes: g.24325.CDS.2655, g.24325.CDS.2430, g.24325.CDS.1047, g.24325.CDS.1778